Phenylalanine, tyrosine and tryptophan biosynthesis in Legionella oakridgensis ATCC 33761 = DSM 21215
Subsystem of KBase model GCF_000512355.1, a genome-scale metabolic model of Legionella oakridgensis ATCC 33761 = DSM 21215. It holds 17 reactions and 10 genes.
The model file names no subsystems; reactions are grouped by the subsystem or pathway that their identifiers have in BiGG, VMH, KEGG or MetaCyc, so a group may be only a fragment of its pathway.

1. Shikimate:NADP+ 3-oxidoreductase (rxn01740_c0), EC 1.1.1.25, 1.1.1.282
   NADP + Shikimate ⇌ NADPH + H+ + 3-Dehydroshikimate  (cytosol)
   Genes: LOA_RS12305
   KEGG R02413

2. Phosphoenolpyruvate:D-erythrose-4-phosphate C-(1-carboxyvinyl)transferase (phosphate hydrolysing, 2-carboxy-2-oxoethyl-forming) (rxn01332_c0), EC 2.5.1.54, 4.1.2.15
   H2O + Phosphoenolpyruvate + D-Erythrose4-phosphate → Phosphate + DAHP  (cytosol)
   Genes: LOA_RS10335
   KEGG R01826

3. 2-Dehydro-3-deoxy-D-arabino-heptonate 7-phosphate phosphate-lyase (cyclyzing) (rxn02212_c0), EC 4.2.3.4
   DAHP → Phosphate + 5-Dehydroquinate  (cytosol)
   KEGG R03083

4. 3-Dehydroquinate hydro-lyase (rxn02213_c0), EC 4.2.1.10
   5-Dehydroquinate → H2O + 3-Dehydroshikimate  (cytosol)
   Genes: LOA_RS03490
   KEGG R03084

5. ATP:shikimate 3-phosphotransferase (rxn01739_c0), EC 2.7.1.71
   ATP + Shikimate → ADP + H+ + 3-phosphoshikimate  (cytosol)
   KEGG R02412

6. Phosphoenolpyruvate:3-phosphoshikimate 5-O-(1-carboxyvinyl)-transferase (rxn02476_c0), EC 2.5.1.19
   Phosphoenolpyruvate + 3-phosphoshikimate ⇌ Phosphate + 5-O--1-Carboxyvinyl-3-phosphoshikimate  (cytosol)
   Genes: LOA_RS08025
   KEGG R03460

7. 5-O-(1-Carboxyvinyl)-3-phosphoshikimate phosphate-lyase (chorismate-forming) (rxn01255_c0), EC 4.2.3.5
   5-O--1-Carboxyvinyl-3-phosphoshikimate → Phosphate + Chorismate  (cytosol)
   KEGG R01714

8. Chorismate pyruvate-lyase (amino-accepting) (rxn00727_c0), EC 4.1.3.27
   L-Glutamine + Chorismate → Pyruvate + L-Glutamate + H+ + Anthranilate  (cytosol)
   Genes: LOA_RS07745 and LOA_RS08600
   KEGG R00986

9. N-(5-Phospho-D-ribosyl)anthranilate:pyrophosphate phosphoribosyl-transferase (rxn00791_c0), EC 2.4.2.18
   Anthranilate + PRPP → PPi + H+ + N-5-phosphoribosyl-anthranilate  (cytosol)
   Genes: LOA_RS08605
   KEGG R01073

10. N-(5-Phospho-beta-D-ribosyl)anthranilate ketol-isomerase (rxn02508_c0), EC 5.3.1.24
   N-5-phosphoribosyl-anthranilate ⇌ 1-(2-carboxyphenylamino)-1-deoxyribulose 5-phosphate  (cytosol)
   Genes: LOA_RS08760
   KEGG R03509

11. 1-(2-Carboxyphenylamino)-1-deoxy-D-ribulose-5-phosphate carboxy-lyase(cyclizing) (rxn02507_c0), EC 4.1.1.48
   H+ + 1-(2-carboxyphenylamino)-1-deoxyribulose 5-phosphate → H2O + CO2 + Indoleglycerol phosphate  (cytosol)
   Genes: LOA_RS08610
   KEGG R03508

12. (1S,2R)-1-C-(indol-3-yl)glycerol 3-phosphate D-glyceraldehyde-3-phosphate-lyase (rxn01682_c0), EC 4.1.2.8, 4.2.1.20
   Indoleglycerol phosphate ⇌ Glyceraldehyde3-phosphate + indol  (cytosol)
   Genes: LOA_RS08755
   KEGG R02340

13. L-serine hydro-lyase (adding indole; L-tryptophan-forming) (rxn00474_c0), EC 4.2.1.122, 4.2.1.20
   L-Serine + indol → H2O + L-Tryptophan  (cytosol)
   Genes: LOA_RS08755
   KEGG R00674

14. chorismate pyruvate-lyase (amino-accepting; anthranilate-forming) (rxn00726_c0), EC 4.1.3.27
   NH3 + Chorismate → H2O + Pyruvate + H+ + Anthranilate  (cytosol)
   Genes: LOA_RS07745 and LOA_RS08600
   KEGG R00985

15. Chorismate pyruvatemutase (rxn01256_c0), EC 5.4.99.5
   Chorismate → Prephenate  (cytosol)
   KEGG R01715

16. Prephenate:NAD+ oxidoreductase(decarboxylating) (rxn01268_c0), EC 1.3.1.12
   NAD + Prephenate → NADH + CO2 + p-hydroxyphenylpyruvate  (cytosol)
   KEGG R01728

17. prephenate hydro-lyase (decarboxylating; phenylpyruvate-forming) (rxn01000_c0), EC 4.2.1.51, 4.2.1.91
   H+ + Prephenate → H2O + CO2 + Phenylpyruvate  (cytosol)
   KEGG R01373